Histidine metabolism in Lactobacillus acidophilus NCFM
Subsystem of Lactobacillus_acidophilus_NCFM_SEED_model (Waschina/gapseqEval), a genome-scale metabolic model of Lactobacillus acidophilus NCFM. It holds 7 reactions and 8 genes.
The model file names no subsystems; reactions are grouped by the subsystem or pathway that their identifiers have in BiGG, VMH, KEGG or MetaCyc, so a group may be only a fragment of its pathway.

- H2O + Anserine <=> beta-Alanine + 1-Methylhistidine in the cytosol_0. beta-Alanyl-N(pai)-methyl-L-histidine hydrolase (EC 3.4.13.20, 3.4.13.5), encoded by fig|272621.13.peg.416.
- H2O + H+ + 4-Imidazolone-5-propanoate => N-Formimino-L-glutamate in the cytosol_0. 4-imidazolone-5-propanoate amidohydrolase (EC 3.5.2.7), encoded by fig|272621.13.peg.971 or fig|272621.13.peg.1494.
- L-Glutamate + 5-Formiminotetrahydrofolate <=> Tetrahydrofolate + N-Formimino-L-glutamate in the cytosol_0. 5-Formiminotetrahydrofolate:L-glutamate N-formiminotransferase (EC 2.1.2.5), encoded by fig|272621.13.peg.1250.
- H2O + N-Formyl-L-aspartate <=> L-Aspartate + Formate in the cytosol_0. N-Formyl-L-aspartate amidohydrolase (EC 3.5.1.15, 3.5.1.8), encoded by fig|272621.13.peg.1347.
- L-Glutamate + Formamide => H2O + N-Formimino-L-glutamate in the cytosol_0. N-Formimino-L-glutamate formiminohydrolase (EC 3.5.3.8), encoded by fig|272621.13.peg.1474.
- H+ + L-Histidine <=> CO2 + Histamine in the cytosol_0. L histidine carboxy lyase histamine forming (EC 4.1.1.22, 4.1.1.28), encoded by fig|272621.13.peg.1039.
- D-erythro-imidazol-glycerol-phosphate => H2O + imidazole acetol-phosphate in the cytosol_0. D-erythro-1-(Imidazol-4-yl)glycerol 3-phosphate hydro-lyase (EC 4.2.1.19), encoded by fig|272621.13.peg.1035.

Genes: fig|272621.13.peg.416, fig|272621.13.peg.971, fig|272621.13.peg.1494, fig|272621.13.peg.1347, fig|272621.13.peg.1474, fig|272621.13.peg.1039, fig|272621.13.peg.1035, fig|272621.13.peg.1250